Valine, leucine and isoleucine biosynthesis in an organism or community that the file does not name
Subsystem of 49688 (SBRG/Pseudomonas_putida_GEMs), a genome-scale metabolic model of an organism or community that the file does not name. It holds 3 reactions and 4 genes.
The model file names no subsystems; reactions are grouped by the subsystem or pathway that their identifiers have in BiGG, VMH, KEGG or MetaCyc, so a group may be only a fragment of its pathway.

reaction | equation | compartment | EC | gene rule | PMID
Dihydroxy-acid dehydratase, 3-Methyl-2-oxobutanoate, | (R)-2,3-Dihydroxy-3-methylbutanoate => 3-Methyl-2-oxobutanoate + H2O | cytosol | 4.2.1.9 | PP_5128 | -
Valine---tRNA ligase, | ATP + TRNA(Val) + L-Valine => AMP + Diphosphate + L-Valyl-tRNA(Val) | cytosol | 6.1.1.9 | PP_0977 | -
Threonine ammonia-lyase | L-Threonine => 2-Oxobutanoate + Ammonium | cytosol | 4.3.1.19 | PP_3446 or PP_5149 | -